One subsystem of Path2Models BMID000000142342, a genome-scale metabolic model of Lactobacillus helveticus (strain H10): 21 reactions and 22 genes.
The model assigns no subsystems; reactions are grouped by the KEGG pathway of their KEGG reaction, so a group may be only a fragment of its pathway. Arrows are two-way because the pipeline did not curate directions.

- H(+) + NADH(2-) + pyruvate ⇌ (S)-lactate + NAD(+) in the intracellular. (S)-Lactate:NAD+ oxidoreductase (EC 1.1.1.27), encoded by LBHH_0256 or LBHH_0599 or LBHH_1205.
- 2 H(+) + pyruvate + 2 ferrocytochrome c ⇌ (S)-lactate + 2 ferricytochrome c in the intracellular. (S)-Lactate:ferricytochrome-c 2-oxidoreductase (EC 1.1.2.3), encoded by LBHH_0256 or LBHH_0599 or LBHH_1205.
- pyruvate + (S)-malate ⇌ (S)-lactate + oxaloacetate in the intracellular. (S)-Lactate:oxaloacetate oxidoreductase (EC 1.1.99.7), encoded by LBHH_0256 or LBHH_0599 or LBHH_1205.
- CO(2) + ADP + phosphoenolpyruvate ⇌ ATP + oxaloacetate in the intracellular. ATP:oxaloacetate carboxy-lyase (transphosphorylating;phosphoenolpyruvate-forming) (EC 4.1.1.49), encoded by LBHH_1624 or LBHH_0973.
- H(+) + oxaloacetate + phosphate ⇌ CO(2) + H2O + phosphoenolpyruvate in the intracellular. phosphate:oxaloacetate carboxy-lyase (adding phosphate;phosphoenolpyruvate-forming) (EC 4.1.1.31), encoded by LBHH_0973 or LBHH_1624.
- H(+) + pyruvate + dioxygen + phosphate ⇌ CO(2) + hydrogen peroxide + acetyl phosphate(2-) in the intracellular. Pyruvate:oxygen 2-oxidoreductase (phosphorylating) (EC 1.2.3.3), encoded by LBHH_0457.
- CoA + acetyl phosphate(2-) ⇌ acetyl-CoA(4-) + phosphate in the intracellular. acetyl-CoA:phosphate acetyltransferase (EC 2.3.1.8), encoded by LBHH_1411.
- CoA + acetoacetyl-CoA(4-) ⇌ 2 acetyl-CoA(4-) in the intracellular. Acetyl-CoA:acetyl-CoA C-acetyltransferase (EC 2.3.1.16, 2.3.1.9), encoded by LBHH_1491.
- H(+) + NADH(2-) + acetyl-CoA(4-) ⇌ CoA + acetaldehyde + NAD(+) in the intracellular. acetaldehyde:NAD+ oxidoreductase (CoA-acetylating) (EC 1.2.1.10), encoded by LBHH_1636.
- H(+) + NADH(2-) + pyruvate ⇌ (R)-lactate + NAD(+) in the intracellular. (R)-Lactate:NAD+ oxidoreductase (EC 1.1.1.28), encoded by LBHH_0077 or LBHH_1678.
- H(+) + malonyl-CoA(5-) + ADP + phosphate ⇌ acetyl-CoA(4-) + ATP + bicarbonate in the intracellular. Acetyl-CoA:carbon-dioxide ligase (ADP-forming) (EC 6.4.1.2), encoded by LBHH_1898 or LBHH_1899 or LBHH_1900 or LBHH_1902.
- acetyl phosphate(2-) + ADP ⇌ acetate + ATP in the intracellular. ATP:acetate phosphotransferase (EC 2.7.2.1, 2.7.2.15), encoded by LBHH_1378 or LBHH_1630.
- H2O + acetyl phosphate(2-) ⇌ H(+) + acetate + phosphate in the intracellular. Acetyl phosphate phosphohydrolase (EC 3.6.1.7), encoded by LBHH_0593.
- acetyl phosphate(2-) + phosphate ⇌ diphosphate(3-) + acetate in the intracellular. diphosphate:acetate phosphotransferase (EC 2.7.2.12), encoded by LBHH_1378 or LBHH_1630.
- H(+) + oxaloacetate + GTP ⇌ CO(2) + GDP(2-) + phosphoenolpyruvate in the intracellular. GTP:oxaloacetate carboxy-lyase (adding GTP;phosphoenolpyruvate-forming) (EC 4.1.1.32), encoded by LBHH_0973 or LBHH_1624.
- H(+) + CO(2) + phosphoenolpyruvate + IDP ⇌ ITP(3-) + oxaloacetate in the intracellular. ITP:oxaloacetate carboxy-lyase (adding ITP; phosphoenolpyruvate-forming) (EC 4.1.1.32, 4.1.1.49), encoded by LBHH_0973 or LBHH_1624.
- pyruvate + ATP ⇌ H(+) + ADP + phosphoenolpyruvate in the intracellular. ATP:pyruvate 2-O-phosphotransferase (EC 2.7.1.40), encoded by LBHH_1152.
- pyruvate + ribonucleoside triphosphate ⇌ ribonucleoside diphosphate + phosphoenolpyruvate in the intracellular. NTP:pyruvate O2-phosphotransferase (EC 2.7.1.40), encoded by LBHH_1152.
- H2O + pyruvate + ATP ⇌ 2 H(+) + AMP + phosphoenolpyruvate + phosphate in the intracellular. ATP:pyruvate,water phosphotransferase (EC 2.7.9.2), encoded by LBHH_1152.
- succinate(2-) + Ubiquinone ⇌ Ubiquinol + fumarate(2-) in the intracellular. Succinate:ubiquinone oxidoreductase (EC 1.3.5.1), encoded by LBHH_1207 or LBHH_1321.
- H2O + fumarate(2-) ⇌ (S)-malate in the intracellular. (S)-malate hydro-lyase (fumarate-forming) (EC 4.2.1.2), encoded by LBHH_1208.

Subsystem: Pyruvate metabolism